AGORA2 Escherichia coli O103H25 str CVM9340: Citric acid cycle
Organism: Escherichia coli O103H25 str CVM9340
26 reactions and 40 genes.

reaction | equation | compartment | EC | gene rule | PMID
aconitase (half-reaction A, Citrate hydro-lyase) | Citrate <=> cis-Aconitate + H2O | cytosol | 4.2.1.3 | BD78_RS09675 or (BD78_RS04600 and BD78_RS04600) | -
aconitase (half-reaction B, Isocitrate hydro-lyase) | cis-Aconitate + H2O <=> Isocitrate | cytosol | 4.2.1.3 | BD78_RS09675 or (BD78_RS04600 and BD78_RS04600) | -
isocitrate dehydrogenase NAD irreversible | Isocitrate + NAD+ => 2-Oxoglutarate + CO2 + NADH | cytosol | - | - | -
2-oxoglutarate dehydrogenase | 2-Oxoglutarate + H+ + Thiamine diphosphate => 3-Carboxy-1-hydroxypropyl-ThPP + CO2 | cytosol | 1.2.4.2 | 1165940.3.3240_13.peg or 1165940.3.3903_12.peg or 1165940.3.3904_11.peg | -
3-Carboxy-1-hydroxypropyl-ThPP:lipoamide | 3-Carboxy-1-hydroxypropyl-ThPP + lipoamide <=> S-Succinyldihydrolipoamide + Thiamine diphosphate | cytosol | 1.2.4.2 | 1165940.3.3240_13.peg or 1165940.3.3903_12.peg or 1165940.3.3904_11.peg | -
Isocitrate Dehydrogenase (NADP) | Isocitrate + NADP+ => 2-Oxoglutarate + CO2 + NADPH | cytosol | 1.1.1.42 | 1165940.3.5157_7.peg | -
Isocitrate lyase | Isocitrate => glyoxylate + Succinate | cytosol | 4.1.3.1 | 1165940.3.4484_41.peg | -
succinate dehydrogenase | FAD + Succinate => FADH2 + Fumarate | cytosol | - | - | -
fumarate reductase | Fumarate + Menaquinol 8 => Menaquinone 8 + Succinate | cytosol | 1.3.99.1 | 1165940.3.4469_24.peg or 1165940.3.4470_26.peg | -
Malate dehydrogenase (menaquinone 8 as acceptor) | L-malate + Menaquinone 8 => Menaquinol 8 + Oxaloacetate | cytosol | 1.1.5.4 | 1165940.3.617_40.peg | -
Malate Dehydrogenase | L-malate + NAD+ <=> H+ + NADH + Oxaloacetate | cytosol | 1.1.1.299, 1.1.1.37 | 1165940.3.4040_38.peg or 1165940.3.4552_38.peg | -
ITP oxaloacetate carboxy lyase adding ITP phosphoenolpyruvate forming, irreversible | ITP(3-) + Oxaloacetate => CO2 + IDP(3-) + Phosphoenolpyruvate | cytosol | - | BD78_RS01940 or WP_000050117.1 | -
Oxaloacetate synthase, reversible | Citrate + CoA + H+ <=> Acetyl-CoA + H2O + Oxaloacetate | cytosol | 2.3.3.1, 2.3.3.3, 4.1.3.7 | 1165940.3.3911.peg | -
phosphoenolpyruvate carboxykinase | ATP + Oxaloacetate => ADP + CO2 + Phosphoenolpyruvate | cytosol | 4.1.1.49 | BD78_RS24260 | -
succinate dehydrogenase (irreversible) (menaquinone8) | Menaquinone 8 + Succinate => Fumarate + Menaquinol 8 | cytosol | - | 1165940.3.2173_27.peg or 1165940.3.3908_33.peg or 1165940.3.3909_29.peg | -
fumarate reductase | 2-Demethylmenaquinol 8 + Fumarate => 2-Demethylmenaquinone 8 + Succinate | cytosol | 1.3.99.1 | 1165940.3.4469_24.peg or 1165940.3.4470_26.peg | -
succinate dehydrogenase (irreversible) | Ubiquinone-8 + Succinate => Fumarate + Ubiquinol-8 | cytosol | 1.3.5.2 | 1165940.3.2173_27.peg or 1165940.3.3908_33.peg or 1165940.3.3909_29.peg | -
fumarate reductase | Fumarate + Ubiquinol-8 => Ubiquinone-8 + Succinate | cytosol | 1.3.99.1 | - | -
succinyl-CoA synthetase (ADP-forming) | ATP + CoA + Succinate <=> ADP + phosphate + Succinyl-CoA | cytosol | 6.2.1.5 | 1165940.3.3901_20.peg or 1165940.3.3902_21.peg | -
succinyl-CoA:enzyme N6-(dihydrolipoyl)lysine S-succinyltransferase, irreversible | dihydrolipoamide + Succinyl-CoA => S-Succinyldihydrolipoamide + CoA | cytosol | - | 1165940.3.3240_13.peg or 1165940.3.3903_12.peg or 1165940.3.3904_11.peg | -
Fumarase | Fumarate + H2O <=> L-malate | cytosol | 4.2.1.2 | 1165940.3.1112_35.peg or 1165940.3.4762_36.peg or 1165940.3.848_36.peg or 1165940.3.849_34.peg | -
(S)-Malate:FAD oxidoreductase, irreversible | FAD + L-malate => FADH2 + Oxaloacetate | cytosol | - | WP_000758074.1 or BD78_RS22455 | -
Malate dehydrogenase (ubiquinone 8 as acceptor) | L-malate + Ubiquinone-8 => Oxaloacetate + Ubiquinol-8 | cytosol | 1.1.5.4 | 1165940.3.617_40.peg | -
malic enzyme (NAD) | L-malate + NAD+ => CO2 + NADH + Pyruvate | cytosol | 1.1.1.38 | WP_000433464.1 or BD78_RS10320 | -
Citrate Lyase | Citrate => Acetate + Oxaloacetate | cytosol | 4.1.3.6 | BD78_RS18585 or BD78_RS18590 or BD78_RS18580 | -
succinate dehyrdogenase | FADH2 + Ubiquinone-8 <=> FAD + Ubiquinol-8 | cytosol | 1.3.99.1 | ((BD78_RS03800 or BD78_RS06445) and (BD78_RS06440 or BD78_RS03805 or BD78_RS14875 or WP_000775549.1)) or BD78_RS06430 or BD78_RS06435 | -

Genes: 1165940.3.3240_13.peg, 1165940.3.3903_12.peg, 1165940.3.3904_11.peg, BD78_RS09675, BD78_RS04600, BD78_RS18585, BD78_RS18590, BD78_RS18580, 1165940.3.4469_24.peg, 1165940.3.4470_26.peg, 1165940.3.1112_35.peg, 1165940.3.4762_36.peg, 1165940.3.848_36.peg, 1165940.3.849_34.peg, 1165940.3.5157_7.peg, 1165940.3.4484_41.peg, WP_000758074.1, BD78_RS22455, 1165940.3.4040_38.peg, 1165940.3.4552_38.peg, 1165940.3.617_40.peg, WP_000433464.1, BD78_RS10320, BD78_RS01940, WP_000050117.1, 1165940.3.3911.peg, BD78_RS24260, BD78_RS03800, BD78_RS06445, BD78_RS06440, BD78_RS03805, BD78_RS14875, WP_000775549.1, BD78_RS06430, BD78_RS06435, 1165940.3.2173_27.peg, 1165940.3.3908_33.peg, 1165940.3.3909_29.peg, 1165940.3.3901_20.peg, 1165940.3.3902_21.peg